One subsystem of EMBL GEMs Serratia marcescens subsp marcescens Db11, a genome-scale metabolic model of Serratia marcescens subsp marcescens Db11: 61 reactions and 49 genes.
The model file names no subsystems; reactions are grouped by the subsystem or pathway that their identifiers have in BiGG, VMH, KEGG or MetaCyc, so a group may be only a fragment of its pathway.

- Undecaprenyl-diphospho N-acetylglucosamine-N-acetylmannosaminuronate-N-acetamido-4,6-dideoxy-D-galactose [cytosol] -> Undecaprenyl-diphospho N-acetylglucosamine-N-acetylmannosaminuronate-N-acetamido-4,6-dideoxy-D-galactose [periplasm]. Enterobacterial common antigen transferase (flippase, cytoplasm to periplasm), encoded by WP_025304863.1.
- 2 Undecaprenyl-diphospho N-acetylglucosamine-N-acetylmannosaminuronate-N-acetamido-4,6-dideoxy-D-galactose -> (enterobacterial common antigen)x2 undecaprenyl-diphosphate + H+ + Undecaprenyl diphosphate in the periplasm. Enterobacterial common antigen polymerase (periplasm), encoded by WP_025304865.1 and WP_038630059.1.
- (enterobacterial common antigen)x2 undecaprenyl-diphosphate + Undecaprenyl-diphospho N-acetylglucosamine-N-acetylmannosaminuronate-N-acetamido-4,6-dideoxy-D-galactose -> (enterobacterial common antigen)x3 undecaprenyl-diphosphate + H+ + Undecaprenyl diphosphate in the periplasm. Enterobacterial common antigen polymerase (periplasm), encoded by WP_025304865.1 and WP_038630059.1.
- (enterobacterial common antigen)x3 undecaprenyl-diphosphate + Undecaprenyl-diphospho N-acetylglucosamine-N-acetylmannosaminuronate-N-acetamido-4,6-dideoxy-D-galactose -> (enterobacterial common antigen)x4 undecaprenyl-diphosphate + H+ + Undecaprenyl diphosphate in the periplasm. Enterobacterial common antigen polymerase (periplasm), encoded by WP_025304865.1 and WP_038630059.1.
- Core oligosaccharide lipid A + (enterobacterial common antigen)x4 undecaprenyl-diphosphate -> (enterobacterial common antigen)x4 core oligosaccharide lipid A + H+ + Undecaprenyl diphosphate in the periplasm. Enterobacterial common antigen (x4) O-antigen ligase (periplasm), encoded by WP_025304687.1.
- ATP [cytosol] + H2O [cytosol] + (enterobacterial common antigen)x4 core oligosaccharide lipid A [periplasm] -> ADP [cytosol] + H+ [cytosol] + Phosphate [cytosol] + (enterobacterial common antigen)x4 core oligosaccharide lipid A [extracellular space]. Enterobacterial common antigen (x4) core oligosaccharide lipid A transport via ABC system (periplasm to extracellular), encoded by lptB [WP_004937040_1] and lptC [WP_004937047_1] and WP_019453290.1 and WP_025304377.1 and WP_025305120.1.
- Core oligosaccharide lipid A + Undecaprenyl diphosphate -> Core oligosaccharide lipid A diphosphate + Undecaprenyl phosphate in the periplasm. Lipid A core kinase (periplasm), encoded by WP_025303552.1.
- ATP [cytosol] + H2O [cytosol] + Core oligosaccharide lipid A diphosphate [periplasm] -> ADP [cytosol] + H+ [cytosol] + Phosphate [cytosol] + Core oligosaccharide lipid A diphosphate [extracellular space]. Core oligosaccharide lipid A diphosphate transport via ABC system (periplasm to extracellular), encoded by lptB [WP_004937040_1] and lptC [WP_004937047_1] and WP_019453290.1 and WP_025304377.1 and WP_025305120.1.
- Undecaprenyl phosphate [periplasm] -> Undecaprenyl phosphate [cytosol]. Undecaprenyl phosphate transport (cytoplasm to periplasm), no gene assigned.
- Undecaprenyl phosphate + Uridine 5''-diphospho-{beta}-4-deoxy-4-formamido-L-arabinose -> Undecaprenyl phosphate-4-amino-4-formyl-L-arabinose + UDP in the cytosol. Undecaprenyl phosphate-L-Ara4FN transferase, encoded by WP_025302624.1.
- H2O + Undecaprenyl phosphate-4-amino-4-formyl-L-arabinose -> Formate + Undecaprenyl phosphate-4-amino-4-deoxy-L-arabinose in the cytosol. Undecaprenyl phosphate-L-Ara4FN formylase, encoded by WP_025302626.1.
- Undecaprenyl phosphate-4-amino-4-deoxy-L-arabinose [cytosol] -> Undecaprenyl phosphate-4-amino-4-deoxy-L-arabinose [periplasm]. Transport (cytoplasm to periplasm), encoded by WP_025302628.1 and WP_025302629.1.
- Core oligosaccharide lipid A + Undecaprenyl phosphate-4-amino-4-deoxy-L-arabinose -> 4-Amino-4-deoxy-L-arabinose modified core oligosaccharide lipid A + Undecaprenyl phosphate in the periplasm. 4-amino-4-deoxy-L-arabinotransferase (LPS lipid A modification, periplasmic face of membrane)), encoded by WP_025302627.1.
- ATP [cytosol] + H2O [cytosol] + 4-Amino-4-deoxy-L-arabinose modified core oligosaccharide lipid A [periplasm] -> ADP [cytosol] + H+ [cytosol] + Phosphate [cytosol] + 4-Amino-4-deoxy-L-arabinose modified core oligosaccharide lipid A [extracellular space]. Arabinose modified core oligosaccharide lipid A transport via ABC system (periplasm to extracellular), encoded by lptB [WP_004937040_1] and lptC [WP_004937047_1] and WP_019453290.1 and WP_025304377.1 and WP_025305120.1.
- ATP [cytosol] + H2O [cytosol] + KDO(2)-lipid IV(A) [periplasm] -> ADP [cytosol] + H+ [cytosol] + Phosphate [cytosol] + KDO(2)-lipid IV(A) [extracellular space]. KDO(2)-lipid IV A transport via ABC system (periplasm to extracellular), encoded by lptB [WP_004937040_1] and lptC [WP_004937047_1] and WP_019453290.1 and WP_025304377.1 and WP_025305120.1.
- D-Arabinose 5-phosphate + H2O + Phosphoenolpyruvate -> 3-Deoxy-D-manno-octulosonate 8-phosphate + Phosphate in the cytosol. 3-deoxy -D-manno-octulosonic -acid 8-phosphate synthase (EC 2.5.1.55), encoded by WP_025302497.1.
- H2O + 3-Deoxy-D-manno-octulosonate 8-phosphate -> 3-Deoxy-D-manno-2-octulosonate + Phosphate in the cytosol. 3-deoxy-manno-octulosonate-8-phosphatase (EC 3.1.3.45), encoded by WP_021505108.1.
- CTP + 3-Deoxy-D-manno-2-octulosonate -> CMP-3-deoxy-D-manno-octulosonate + Diphosphate in the cytosol. 3-deoxy-manno-octulosonate cytidylyltransferase (EC 2.7.7.38), encoded by WP_025302283.1.
- CMP-3-deoxy-D-manno-octulosonate + 2,3,2'3'-Tetrakis(beta-hydroxymyristoyl)-D-glucosaminyl-1,6-beta-D-glucosamine 1,4'-bisphosphate -> CMP + H+ + KDO-lipid IV(A) in the cytosol. 3-deoxy-D-manno-octulosonic acid transferase (EC 2.4.99.12), encoded by WP_025304695.1.
- CMP-3-deoxy-D-manno-octulosonate + KDO-lipid IV(A) -> CMP + H+ + KDO(2)-lipid IV(A) in the cytosol. 3-deoxy-D-manno-octulosonic acid transferase (EC 2.4.99.13), encoded by WP_025304695.1.
- Dodecanoyl-ACP (n-C12:0ACP) + KDO(2)-lipid IV(A) -> Acyl carrier protein + KDO(2)-lipid IV(A) with laurate in the cytosol. Endotoxin Synthesis (lauroyl transferase) (EC 2.3.1.241), encoded by WP_025302397.1.
- (R)-3-Hydroxytetradecanoyl-[acyl-carrier protein] + UDP-N-acetyl-D-glucosamine <-> Acyl carrier protein + UDP-3-O-(3-hydroxytetradecanoyl)-N-acetylglucosamine in the cytosol. UDP-N-acetylglucosamine acyltransferase (EC 2.3.1.129), encoded by WP_025304029.1 or (acpP [WP_004719003_1] and WP_025304029.1).
- H2O + UDP-3-O-(3-hydroxytetradecanoyl)-N-acetylglucosamine -> Acetate + UDP-3-O-(3-hydroxytetradecanoyl)-D-glucosamine in the cytosol. UDP-3-O-acetylglucosamine deacetylase (EC 3.5.1.108), encoded by WP_025301573.1.
- (R)-3-Hydroxytetradecanoyl-[acyl-carrier protein] + UDP-3-O-(3-hydroxytetradecanoyl)-D-glucosamine -> Acyl carrier protein + H+ + UDP-2,3-bis(3-hydroxytetradecanoyl)glucosamine in the cytosol. UDP-3-O-(3-hydroxymyristoyl)glucosamine acyltransferase (EC 2.3.1.191), encoded by WP_025304030.1.
- 2,3-Bis(3-hydroxytetradecanoyl)-beta-D-glucosaminyl 1-phosphate + UDP-2,3-bis(3-hydroxytetradecanoyl)glucosamine -> H+ + Lipid A Disaccharide + UDP in the cytosol. Lipid A disaccaride synthase (EC 2.4.1.182), encoded by lpxB [WP_004931967_1].
- ATP + Lipid A Disaccharide -> ADP + H+ + 2,3,2'3'-Tetrakis(beta-hydroxymyristoyl)-D-glucosaminyl-1,6-beta-D-glucosamine 1,4'-bisphosphate in the cytosol. Tetraacyldisaccharide 4'kinase (EC 2.7.1.130), encoded by WP_025302280.1.
- H2O + UDP-2,3-bis(3-hydroxytetradecanoyl)glucosamine -> 2 H+ + 2,3-Bis(3-hydroxytetradecanoyl)-beta-D-glucosaminyl 1-phosphate + UMP in the cytosol. UDP-sugar hydrolase (EC 3.6.1.54), encoded by WP_016928801.1 or WP_025301800.1.
- KDO(2)-lipid IV(A) with laurate + Myristoyl-ACP (n-C14:0ACP) -> Acyl carrier protein + KDO(2)-lipid (A) in the cytosol. Endotoxin Synthesis (myristoyl transferase) (EC 2.3.1.243), encoded by WP_015378127.1.
- ADP-L-glycero-D-manno-heptose + KDO(2)-lipid (A) -> ADP + H+ + Heptosyl-kdo2-lipidA in the cytosol. Heptosyltransferase I (LPS core synthesis) (EC 2.4), encoded by WP_025303438.1.
- ADP-L-glycero-D-manno-heptose + Heptosyl-kdo2-lipidA -> ADP + H+ + Heptosyl-heptosyl-kdo2-lipidA in the cytosol. Heptosyltransferase II (LPS core synthesis) (EC 2), encoded by WP_025304684.1 or WP_025304694.1.
- ATP + Heptosyl-heptosyl-kdo2-lipidA -> ADP + H+ + Phospho-heptosyl-heptosyl-kdo2-lipidA in the cytosol. LPS heptose kinase I (LPS core synthesis), no gene assigned.
- ADP-L-glycero-D-manno-heptose + Phospho-heptosyl-heptosyl-kdo2-lipidA -> ADP + H+ + Heptosyl-phospho-heptosyl-heptosyl-kdo2-lipidA in the cytosol. Heptosyltransferase III (LPS core synthesis), encoded by WP_025304691.1.
- ATP + Heptosyl-phospho-heptosyl-heptosyl-kdo2-lipidA -> ADP + H+ + Phospho-heptosyl-phospho-heptosyl-heptosyl-kdo2-lipidA in the cytosol. LPS heptose kinase II (LPS core synthesis), no gene assigned.
- CMP-3-deoxy-D-manno-octulosonate + Phospho-heptosyl-phospho-heptosyl-heptosyl-kdo2-lipidA -> CMP + H+ + Kdo-phospho-heptosyl-phospho-heptosyl-heptosyl-kdo2-lipidA in the cytosol. 3-deoxy-D-manno-octulosonic acid transferase III (LPS core biosynthesis), no gene assigned.
- DTDP-L-rhamnose + Kdo-phospho-heptosyl-phospho-heptosyl-heptosyl-kdo2-lipidA -> DTDP + H+ + Inner core oligosaccharide lipid A (E coli) in the cytosol. Rhamnosyltransferase I (LPS core biosynthesis), no gene assigned.
- Inner core oligosaccharide lipid A (E coli) + UDPglucose -> Glucosyl-inner core oligosaccharide lipid A + H+ + UDP in the cytosol. Glucosyltransferase I (LPS core synthesis), encoded by WP_025304692.1.
- Glucosyl-inner core oligosaccharide lipid A + UDPglucose -> Galactosyl-glucosyl-inner core oligosaccharide lipid A + H+ + UDP in the cytosol. Galactosyltransferase I (LPS core synthesis), encoded by WP_025304693.1.
- Galactosyl-glucosyl-inner core oligosaccharide lipid A + UDPglucose -> Glucosyl-galactosyl-glucosyl-inner core oligosaccharide lipid A + H+ + UDP in the cytosol. Glucosyltransferase II (LPS core synthesis), no gene assigned.
- Glucosyl-galactosyl-glucosyl-inner core oligosaccharide lipid A + UDPglucose -> Glucosyl-glucosyl-galactosyl-glucosyl-inner core oligosaccharide lipid A + H+ + UDP in the cytosol. Glucosyltransferase III (LPS core synthesis), encoded by WP_025304162.1.
- ADP-L-glycero-D-manno-heptose + Glucosyl-glucosyl-galactosyl-glucosyl-inner core oligosaccharide lipid A -> ADP + Core oligosaccharide lipid A + H+ in the cytosol. Heptosyltransferase IV (LPS core synthesis) (EC 2.4.1.56), no gene assigned.
- ATP [cytosol] + Core oligosaccharide lipid A [cytosol] + H2O [cytosol] -> ADP [cytosol] + H+ [cytosol] + Phosphate [cytosol] + Core oligosaccharide lipid A [periplasm]. Core oligosaccharide lipid A transport via ABC system (periplasm), encoded by WP_025302279.1.
- ATP [cytosol] + H2O [cytosol] + Core oligosaccharide lipid A [periplasm] -> ADP [cytosol] + H+ [cytosol] + Phosphate [cytosol] + Core oligosaccharide lipid A [extracellular space]. Core oligosaccharide lipid A transport via ABC system (periplasm to extracellular), encoded by lptB [WP_004937040_1] and lptC [WP_004937047_1] and WP_019453290.1 and WP_025304377.1 and WP_025305120.1.
- Core oligosaccharide lipid A + H+ + Hexadecanoate (n-C16:0) -> H2O + Hepta-acylated core oligosaccharide lipid A (E. coli) in the extracellular space. Core oligosaccharide lipid A:hexadecanoate transferase (n-C16:0) (extracellular membrane), encoded by WP_025301698.1.
- ATP [cytosol] + H2O [cytosol] + KDO(2)-lipid (A) [cytosol] -> ADP [cytosol] + H+ [cytosol] + Phosphate [cytosol] + KDO(2)-lipid (A) [periplasm]. Lipid A transport via ABC system (periplasm), encoded by WP_025301774.1 or WP_025302279.1.
- ATP [cytosol] + H2O [cytosol] + KDO(2)-lipid (A) [periplasm] -> ADP [cytosol] + H+ [cytosol] + Phosphate [cytosol] + KDO(2)-lipid (A) [extracellular space]. Lipid A transport via ABC system (periplasm to extracellular), encoded by lptB [WP_004937040_1] and lptC [WP_004937047_1] and WP_019453290.1 and WP_025304377.1 and WP_025305120.1.
- H+ + Hexadecanoate (n-C16:0) + KDO(2)-lipid (A) -> H2O + Hepta-acylated KDO(2)-lipid (A) in the extracellular space. Lipid A:hexadecanoate transferase (n-C16:0) (extracellular membrane), encoded by WP_025301698.1.
- KDO(2)-lipid (A) + Phosphatidylethanolamine (dihexadec-9enoyl, n-C16:1) -> 1,2-Diacyl-sn-glycerol (dihexadec-9-enoyl, n-C16:1) + Phosphoethanolamine KDO(2)-lipid (A) in the periplasm. Phosphoethanolamine transferase (c-C16:1), encoded by WP_025304831.1.
- ATP [cytosol] + H2O [cytosol] + Phosphoethanolamine KDO(2)-lipid (A) [periplasm] -> ADP [cytosol] + H+ [cytosol] + Phosphate [cytosol] + Phosphoethanolamine KDO(2)-lipid (A) [extracellular space]. Phosphoethanolamine lipid A transport via ABC system (periplasm to extracellular), encoded by lptB [WP_004937040_1] and lptC [WP_004937047_1] and WP_019453290.1 and WP_025304377.1 and WP_025305120.1.
- KDO(2)-lipid (A) + Phosphatidylethanolamine (dioctadec-11-enoyl, n-C18:1) -> 1,2-Diacyl-sn-glycerol (dioctadec-11-enoyl, n-C18:1) + Phosphoethanolamine KDO(2)-lipid (A) in the periplasm. Phosphoethanolamine transferase (c-C16:1), encoded by WP_025304831.1.
- Cis-hexadec-9-enoyl-[acyl-carrier protein] (n-C16:1) + KDO(2)-lipid IV(A) -> Acyl carrier protein + KDO(2)-lipid IV(A) with palmitoleoyl in the cytosol. Endotoxin Synthesis (palmitoleoyl ACP), no gene assigned.
- KDO(2)-lipid IV(A) with palmitoleoyl + Myristoyl-ACP (n-C14:0ACP) -> Acyl carrier protein + Cold adapted KDO(2)-lipid (A) in the cytosol. Endotoxin Synthesis (myristoyl transferase), encoded by WP_015378127.1.
- ATP [cytosol] + H2O [cytosol] + Cold adapted KDO(2)-lipid (A) [cytosol] -> ADP [cytosol] + H+ [cytosol] + Phosphate [cytosol] + Cold adapted KDO(2)-lipid (A) [periplasm]. Lipid (cold) A transport via ABC system (periplasm), encoded by WP_025302279.1.
- ATP [cytosol] + H2O [cytosol] + Cold adapted KDO(2)-lipid (A) [periplasm] -> ADP [cytosol] + H+ [cytosol] + Phosphate [cytosol] + Cold adapted KDO(2)-lipid (A) [extracellular space]. Cold lipid A transport via ABC system (periplasm to extracellular), encoded by lptB [WP_004937040_1] and lptC [WP_004937047_1] and WP_019453290.1 and WP_025304377.1 and WP_025305120.1.
- Sedoheptulose 7-phosphate -> D-Glycero-D-manno-heptose 7-phosphate in the cytosol. Sedoheptulose 7-phosphate isomerase (EC 5.3.1.28), encoded by lpcA [WP_004930220_1] or diaA [WP_004937103_1] or QRD25_RS18465 [WP_016929788_1].
- ATP + D-Glycero-D-manno-heptose 7-phosphate -> ADP + D-Glycero-D-manno-heptose 1,7-bisphosphate + H+ in the cytosol. D-glycero-D-manno-heptose 7-phosphate kinase, encoded by WP_019453075.1.
- D-Glycero-D-manno-heptose 1,7-bisphosphate + H2O -> D-Glycero-D-manno-heptose 1-phosphate + Phosphate in the cytosol. D-glycero-D-manno-heptose 1,7-bisphosphate phosphatase, encoded by WP_025304009.1.
- ATP + D-Glycero-D-manno-heptose 1-phosphate + H+ -> ADP-D-glycero-D-manno-heptose + Diphosphate in the cytosol. D-glycero-D-manno-hepose 1-phosphate adenyltransferase (EC 2.7.7.70), encoded by WP_019453075.1.
- ADP-D-glycero-D-manno-heptose -> ADP-L-glycero-D-manno-heptose in the cytosol. ADP-D-glycero-D-manno-heptose epimerase (EC 5.1.3.20), encoded by WP_025304683.1.
- NAD+ + UDP-D-glucuronate -> CO2 + NADH + UDP-4-keto-pyranose in the cytosol. UDP-glucuronate C-4'' decarboxylase (EC 1.1.1.305), encoded by WP_025302625.1 or WP_025304386.1.
- L-Glutamate + UDP-4-keto-pyranose <-> 2-Oxoglutarate + Uridine 5''-diphospho-{beta}-4-deoxy-4-amino-L-arabinose in the cytosol. UDP-4''-ketopentose:UDP-4-amino-4-deoxy-L-arabinose aminotransferase (EC 2.6.1.87), encoded by WP_025302623.1.
- 10-Formyltetrahydrofolate + Uridine 5''-diphospho-{beta}-4-deoxy-4-amino-L-arabinose -> H+ + 5,6,7,8-Tetrahydrofolate + Uridine 5''-diphospho-{beta}-4-deoxy-4-formamido-L-arabinose in the cytosol. UDP-L-Ara4N formyltransferase (EC 2.1.2.13), encoded by WP_025302625.1 or WP_025304386.1.

Genes: lptB, lptC, WP_019453290.1, WP_025304377.1, WP_025305120.1, WP_025304683.1, WP_025302279.1, WP_025303552.1, WP_025304687.1, WP_025304865.1, WP_038630059.1, WP_025304863.1, WP_025302397.1, WP_015378127.1, WP_025304693.1, WP_025304692.1, WP_025304162.1, WP_019453075.1, WP_025304009.1, WP_025303438.1, WP_025304684.1, WP_025304694.1, WP_025304691.1, WP_025302283.1, WP_021505108.1, WP_025302497.1, WP_025302627.1, WP_025301774.1, WP_025301698.1, lpxB, WP_025304695.1, WP_025304831.1, lpcA, diaA, QRD25_RS18465, WP_025302280.1, WP_025304030.1, WP_025304029.1, acpP, WP_025302625.1, WP_025304386.1, WP_025302623.1, WP_025301573.1, WP_025302628.1, WP_025302629.1, WP_025302626.1, WP_025302624.1, WP_016928801.1, WP_025301800.1

Subsystem: Lipopolysaccharide Biosynthesis / Recycling